Streptomycin biosynthesis - Klebsiella pneumoniae KCTC 2242
KEGG pathway kpo00521
Organism: Klebsiella pneumoniae KCTC 2242 (Prokaryotes > Bacteria > Enterobacteria > Klebsiella)
Projected from a reference pathway through KEGG orthologs, so not all of it need apply to this organism.
Only part of this genome's gene assignments is listed here.
Class: Metabolism > Biosynthesis of other secondary metabolites

[dTDP-L-Rha biosynthesis, Glc-1P => dTDP-L-Rha (module M00793, partly present)]
1. D-Glucose 1-phosphate => dTDP-glucose. dTTP + D-Glucose 1-phosphate <=> Diphosphate + dTDP-glucose (R02328, EC 2.7.7.24). Catalysed by glucose-1-phosphate thymidylyltransferase: KPN2242_24460.
2. dTDP-glucose => dTDP-4-oxo-6-deoxy-D-glucose. dTDP-glucose <=> dTDP-4-oxo-6-deoxy-D-glucose + H2O (R06513, EC 4.2.1.46). Catalysed by dTDP-glucose 4,6-dehydratase: KPN2242_24455.
3. dTDP-4-oxo-6-deoxy-D-glucose => dTDP-4-dehydro-beta-L-rhamnose. Reaction R06514.
4. dTDP-4-dehydro-beta-L-rhamnose => dTDP-L-rhamnose. Reaction R02777.

[Further reactions]
* D-Glucose 1-phosphate <=> D-Glucose 6-phosphate (R08639, EC 5.4.2.2). Catalysed by phosphoglucomutase: KPN2242_06390.
* 1D-myo-Inositol 3-phosphate => myo-Inositol. 1D-myo-Inositol 3-phosphate + H2O <=> myo-Inositol + Orthophosphate (R01187, EC 3.1.3.25). Catalysed by myo-inositol-1(or 4)-monophosphatase: KPN2242_00315, KPN2242_06015, KPN2242_17390.
* myo-Inositol => 2,4,6/3,5-Pentahydroxycyclohexanone. myo-Inositol + NAD+ <=> 2,4,6/3,5-Pentahydroxycyclohexanone + NADH + H+ (R01183, EC 1.1.1.18). Catalysed by myo-inositol 2-dehydrogenase / D-chiro-inositol 1-dehydrogenase: KPN2242_01470, KPN2242_05315.
* D-Glucose => D-Glucose 6-phosphate. ATP + D-Glucose <=> ADP + D-Glucose 6-phosphate (R00299, EC 2.7.1.2). Catalysed by glucokinase: glk (KPN2242_16780).
